Pathway: Valine, leucine and isoleucine degradation - Xylella fastidiosa subsp. fastidiosa GB514
KEGG pathway xff00280
Organism: Xylella fastidiosa subsp. fastidiosa GB514 (Prokaryotes > Bacteria > other Gammaproteobacteria > Xylella)
Genes are placed on KEGG's reference pathway by orthology. The organism may not use every step.
Class: Metabolism > Amino acid metabolism

Reactions:
* L-Leucine <=> 4-Methyl-2-oxopentanoate. L-Leucine + 2-Oxoglutarate <=> 4-Methyl-2-oxopentanoate + L-Glutamate (R01090, EC 2.6.1.42). Catalysed by branched-chain amino acid aminotransferase: XFLM_09695.
* L-Valine <=> 3-Methyl-2-oxobutanoic acid. L-Valine + 2-Oxoglutarate <=> 3-Methyl-2-oxobutanoic acid + L-Glutamate (R01214, EC 2.6.1.42). Catalysed by branched-chain amino acid aminotransferase: XFLM_09695.
* L-Isoleucine <=> (S)-3-Methyl-2-oxopentanoic acid. L-Isoleucine + 2-Oxoglutarate <=> (S)-3-Methyl-2-oxopentanoic acid + L-Glutamate (R02199, EC 2.6.1.42). Catalysed by branched-chain amino acid aminotransferase: XFLM_09695.
